1629719.0 (lanl/friendlyNets): Methane metabolism
Organism: Clostridiaceae bacterium BRH_c20a
6 reactions and 9 genes.
The model file names no subsystems; reactions are grouped by the subsystem or pathway that their identifiers have in BiGG, VMH, KEGG or MetaCyc, so a group may be only a fragment of its pathway.

- CoM-S-S-CoB + Dihydromethanophenazine + H+ → CoM + HTP + Methanophenazine in the cytosol. Coenzyme B:coenzyme M:methanophenazine oxidoreductase (EC 1.8.98.1), encoded by KJS21971.1.
- Phosphoenolpyruvate + Sulfite → (2R)-Phosphosulfolactate in the cytosol. (2R)-O-phospho-3-sulfolactate sulfo-lyase (EC 4.4.1.19), encoded by KJS21667.1.
- GSH + Formaldehyde ⇌ S-(Hydroxymethyl)glutathione in the cytosol. S-(hydroxymethyl)glutathione synthase (EC 4.4.1.22), no gene assigned.
- D-fructose-6-phosphate + ATP → D-fructose-1,6-bisphosphate + ADP + H+ in the cytosol. ATP:D-fructose-6-phosphate 1-phosphotransferase (EC 2.7.1.11), encoded by KJS23612.1 or KJS21066.1.
- H2O + D-fructose-1,6-bisphosphate → Phosphate + D-fructose-6-phosphate in the cytosol. D-Fructose-1,6-bisphosphate 1-phosphohydrolase (EC 3.1.3.11), encoded by KJS19464.1.
- D-fructose-1,6-bisphosphate ⇌ Glycerone-phosphate + Glyceraldehyde3-phosphate in the cytosol. D-fructose-1,6-bisphosphate D-glyceraldehyde-3-phosphate-lyase (glycerone-phosphate-forming) (EC 4.1.2.13), encoded by KJS19429.1 or KJS20794.1 or KJS20780.1 or KJS19462.1.